KBase model GCF_000993785.2: Galactose metabolism
Organism: Streptomyces xiamenensis
8 reactions and 10 genes.
The model file names no subsystems; reactions are grouped by the subsystem or pathway that their identifiers have in BiGG, VMH, KEGG or MetaCyc, so a group may be only a fragment of its pathway.

1. ATP:D-tagatose-6-phosphate 1-phosphotransferase, EC 2.7.1.11, 2.7.1.144, 2.7.1.56
   ATP + D-Tagatose 6-phosphate <-> ADP + H+ + D-Tagatose 1,6-biphosphate  (cytosol)
   Genes: SXIM_RS09810 or SXIM_RS20625
   KEGG R03236

2. UDPglucose 4-epimerase, EC 5.1.3.2
   UDP-glucose <-> UDP-galactose  (cytosol)
   Genes: glmU and SXIM_RS17440 and SXIM_RS04125 and SXIM_RS24560 and SXIM_RS08590
   KEGG R00291

3. UTP:alpha-D-galactose-1-phosphate uridylyltransferase, EC 2.7.7.10
   UTP + D-Galactose 1-phosphate <-> PPi + UDP-galactose  (cytosol)
   Genes: SXIM_RS09415
   KEGG R00502

4. a-galactosidase (stachyose), EC 3.2.1.22
   H2O + Stachyose -> Galactose + Melitose  (cytosol)
   Genes: SXIM_RS23400
   KEGG R06152

5. melibiose galactohydrolase, EC 3.2.1.22
   H2O + Melibiose <-> D-Glucose + Galactose  (cytosol)
   Genes: SXIM_RS23400
   KEGG R06091

6. ATP:D-galactose 1-phosphotransferase, EC 2.7.1.6
   ATP + Galactose <-> ADP + H+ + D-Galactose 1-phosphate  (cytosol)
   Genes: SXIM_RS09405
   KEGG R01092

7. Raffinose galactohydrolase, EC 3.2.1.22
   H2O + Melitose -> Sucrose + Galactose  (cytosol)
   Genes: SXIM_RS23400
   KEGG R06070

8. rxn03838, EC 3.2.1.22
   H2O + Manninotriose -> Galactose + Melibiose  (cytosol)
   Genes: SXIM_RS23400
   KEGG R06096